One subsystem of PJ (cumbof/muODE), a genome-scale metabolic model of an organism or community that the file does not name: 16 reactions and 4 genes.

1. L-Aspartate:2-oxoglutarate aminotransferase, EC 2.6.1.1, 2.6.1.57, 2.6.1.27
   2-Oxoglutarate + L-Aspartate <=> L-Glutamate + Oxaloacetate  (cytosol)
   Genes: CP102285_1_1484 or CP102285_1_3365 or CP102285_1_3614

2. L-Tryptophan:2-oxoglutarate aminotransferase, EC 2.6.1.1, 2.6.1.57, 2.6.1.27
   2-Oxoglutarate + L-Tryptophan <=> L-Glutamate + Indolepyruvate  (cytosol)
   Genes: CP102285_1_1484 or CP102285_1_3365 or CP102285_1_3614

3. L-Phenylalanine:2-oxoglutarate aminotransferase, EC 2.6.1.1, 2.6.1.57, 2.6.1.27
   2-Oxoglutarate + L-Phenylalanine <=> L-Glutamate + Phenylpyruvate  (cytosol)
   Genes: CP102285_1_1484 or CP102285_1_3365 or CP102285_1_3614

4. L-Tyrosine:2-oxoglutarate aminotransferase, EC 2.6.1.1, 2.6.1.57, 2.6.1.27
   2-Oxoglutarate + L-Tyrosine <=> L-Glutamate + p-hydroxyphenylpyruvate  (cytosol)
   Genes: CP102285_1_1484 or CP102285_1_3365 or CP102285_1_3614

5. L-Cysteine:2-oxoglutarate aminotransferase, EC 2.6.1.1, 2.6.1.57, 2.6.1.27
   2-Oxoglutarate + L-Cysteine <=> L-Glutamate + Mercaptopyruvate  (cytosol)
   Genes: CP102285_1_1484 or CP102285_1_3365 or CP102285_1_3614

6. L-Cysteate:2-oxoglutarate aminotransferase, EC 2.6.1.1, 2.6.1.57, 2.6.1.27
   2-Oxoglutarate + L-Cysteate <=> L-Glutamate + 3-Sulfopyruvate  (cytosol)
   Genes: CP102285_1_1484 or CP102285_1_3365 or CP102285_1_3614

7. 3-Sulfino-L-alanine:2-oxoglutarate aminotransferase, EC 2.6.1.1, 2.6.1.57, 2.6.1.27
   2-Oxoglutarate + 3-Sulfinoalanine <=> L-Glutamate + 3-Sulfinopyruvate  (cytosol)
   Genes: CP102285_1_1484 or CP102285_1_3365 or CP102285_1_3614

8. 5-Hydroxy-L-tryptophan:2-oxoglutarate aminotransferase, EC 2.6.1.1, 2.6.1.57, 2.6.1.27
   2-Oxoglutarate + 5-Hydroxy-L-tryptophan <=> L-Glutamate + 5-Hydroxyindolepyruvate  (cytosol)
   Genes: CP102285_1_1484 or CP102285_1_3365 or CP102285_1_3614

9. L-erythro-4-Hydroxyglutamate:2-oxoglutarate aminotransferase, EC 2.6.1.1, 2.6.1.57, 2.6.1.27
   2-Oxoglutarate + (2S,4R)-2-amino-4-hydroxypentanedioate <=> L-Glutamate + (2R)-2-hydroxy-4-oxopentanedioate  (cytosol)
   Genes: CP102285_1_1484 or CP102285_1_3365 or CP102285_1_3614

10. 4-hydroxyphenyllactate:NAD+ oxidoreductase, EC 1.1.1.110
   NAD + HPL <=> H+ + NADH + p-hydroxyphenylpyruvate  (cytosol)
   Genes: CP102285_1_1153

11. (R)-3-(4-hydroxyphenyl)lactate:NAD+ 2-oxidoreductase, EC 1.1.1.110
   NAD + (R)-3-(4-Hydroxyphenyl)lactate <=> H+ + NADH + p-hydroxyphenylpyruvate  (cytosol)
   Genes: CP102285_1_1153

12. 4-Hydroxyphenyllactate:NADP+ oxidoreductase, EC 1.1.1.110
   NADP + HPL <=> H+ + NADPH + p-hydroxyphenylpyruvate  (cytosol)
   Genes: CP102285_1_1153

13. (R)-3-(4-hydroxyphenyl)lactate:NADP+ 2-oxidoreductase, EC 1.1.1.110
   NADP + (R)-3-(4-Hydroxyphenyl)lactate <=> H+ + NADPH + p-hydroxyphenylpyruvate  (cytosol)
   Genes: CP102285_1_1153

14. Phenyllactate:NAD+ oxidoreductase, EC 1.1.1.110
   NAD + PLCT <=> H+ + NADH + Phenylpyruvate  (cytosol)
   Genes: CP102285_1_1153

15. Phenyllactate:NADP+ oxidoreductase, EC 1.1.1.110
   NADP + PLCT <=> H+ + NADPH + Phenylpyruvate  (cytosol)
   Genes: CP102285_1_1153

16. Indolelactate:NAD+ oxidoreductase, EC 1.1.1.110
   NAD + Indolelactate <=> H+ + NADH + Indolepyruvate  (cytosol)
   Genes: CP102285_1_1153

Genes: CP102285_1_1484, CP102285_1_3365, CP102285_1_3614, CP102285_1_1153

Subsystem: PWY-8017-2